Organism: Rattus norvegicus
Category: Metabolic

Summary:
A triglyceride (TG, triacylglycerol, TAG, or triacylglyceride) is an ester derived from glycerol and three fatty acids. Triglycerides are the main constituents of body fat in humans and other animals, as well as vegetable fat. They are also present in the blood to enable the bidirectional transference of adipose fat and blood glucose from the liver, and are a major component of human skin oils (Wikipedia). De novo biosynthesis of triglycerides is also known as the phosphatidic acid pathway, and it is mainly associated with the liver and adipose tissue. All membrane-localized enzymes are coloured dark green in the image. First, dihydroxyacetone phosphate (or glycerone phosphate) from glycolysis is used by the cytosolic enzyme glycerol-3-phosphate dehydrogenase [NAD(+)] to synthesize sn-glycerol 3-phosphate. Second, the mitochondrial outer membrane enzyme glycerol-3-phosphate acyltransferase esterifies an acyl-group to the sn-1 position of sn-glycerol 3-phosphate to form 1-acyl-sn-glycerol 3-phosphate (lysophosphatidic acid or LPA). The next three steps are localized to the endoplasmic reticulum membrane. The enzyme 1-acyl-sn-glycerol-3-phosphate acyltransferase converts LPA into phosphatidic acid (1,2-diacyl-sn-glycerol 3-phosphate) by esterifying an acyl-group to the sn-2 position of the glycerol backbone. Next, magnesium-dependent phosphatidate phosphatase catalyzes the conversion of phosphatidic acid into diacylglycerol. Last, the enzyme diacylglycerol O-acyltransferase synthesizes triacylglycerol from diacylglycerol and a fatty acyl-CoA.

Reactions:
1. NADH + Dihydroxyacetone phosphate + Hydrogen Ion => NAD + Glycerol 3-phosphate; catalyst: Glycerol-3-phosphate dehydrogenase [NAD(+)], cytoplasmic (Gpd1l)
2. Anteisoheneicosanoyl-CoA + Glycerol 3-phosphate => Coenzyme A + LPA(a-21:0/0:0); catalyst: Glycerol-3-phosphate acyltransferase 2, mitochondrial (Gpat2)
3. Transport: LPA(a-21:0/0:0) [Mitochondrial Outer Membrane] => LPA(a-21:0/0:0) [Endoplasmic Reticulum Membrane]
4. LPA(a-21:0/0:0) + Tetradecanoyl-CoA => Coenzyme A + PA(a-21:0/14:0); catalyst: 1-acylglycerol-3-phosphate O-acyltransferase 1
5. Water + PA(a-21:0/14:0) => DG(a-21:0/14:0/0:0) + Phosphate; catalyst: Lipin 2
6. DG(a-21:0/14:0/0:0) + Anteisoheptadecanoyl-CoA => Coenzyme A + TG(a-21:0/14:0/a-17:0); catalyst: Diacylglycerol O-acyltransferase (Dgat1)

Linked pathways:
Glycolysis via Dihydroxyacetone phosphate

Proteins:
Glycerol-3-phosphate dehydrogenase [NAD(+)] (Gpd1l, D3ZAP9); Glycerol-3-phosphate acyltransferase 2, mitochondrial (Gpat2, D3ZI76); 1-acylglycerol-3-phosphate O-acyltransferase 1; Lipin 2; Diacylglycerol O-acyltransferase 1 (Dgat1, Q9ERM3)

Metabolites:
Anteisoheneicosanoyl-CoA; Anteisoheptadecanoyl-CoA; Coenzyme A; DG(a-21:0/14:0/0:0); Dihydroxyacetone phosphate; Glycerol 3-phosphate; Hydrogen Ion; LPA(a-21:0/0:0); NAD; NADH; PA(a-21:0/14:0); Phosphate; TG(a-21:0/14:0/a-17:0); Tetradecanoyl-CoA; Water

Pathway: De Novo Triacylglycerol Biosynthesis TG(a-21:0/14:0/a-17:0) (SMP0106712, PW107753)